# Valine, leucine and isoleucine biosynthesis - Shewanella sp. Pdp11
KEGG pathway shep00290
Organism: Shewanella sp. Pdp11 (Prokaryotes > Bacteria > other Gammaproteobacteria > Shewanella)
Projected from a reference pathway through KEGG orthologs, so not all of it need apply to this organism.
Only part of this genome's gene assignments is listed here.
Class: Metabolism > Amino acid metabolism

## Leucine biosynthesis, 2-oxoisovalerate => 2-oxoisocaproate (module M00432, complete in this genome)
1) 3-Methyl-2-oxobutanoic acid + Acetyl-CoA => alpha-Isopropylmalate. Reaction R01213.
2) alpha-Isopropylmalate <=> (2R,3S)-3-Isopropylmalate. alpha-Isopropylmalate <=> 2-Isopropylmaleate + H2O (R03968, EC 4.2.1.33). Catalysed by 3-isopropylmalate/(R)-2-methylmalate dehydratase small subunit: leuD (AYJ58_00740). Then: (2R,3S)-3-Isopropylmalate <=> 2-Isopropylmaleate + H2O (R04001, EC 4.2.1.33). Catalysed by 3-isopropylmalate/(R)-2-methylmalate dehydratase small subunit: leuD.
3) (2R,3S)-3-Isopropylmalate => 4-Methyl-2-oxopentanoate. Reaction R04426 then R01652.

## Further reactions
- Pyruvate => (S)-2-Acetolactate. (S)-2-Acetolactate + CO2 <=> 2 Pyruvate (R00226, EC 2.2.1.6). Catalysed by acetolactate synthase I/II/III large subunit: AYJ58_14170; acetolactate synthase I/III small subunit: ilvH (AYJ58_14175).
- (R)-2,3-Dihydroxy-3-methylbutanoate => 3-Methyl-2-oxobutanoic acid. (R)-2,3-Dihydroxy-3-methylbutanoate <=> 3-Methyl-2-oxobutanoic acid + H2O (R04441, EC 4.2.1.9). Catalysed by dihydroxy-acid dehydratase: AYJ58_04465.
- 2-Oxobutanoate => (S)-2-Aceto-2-hydroxybutanoate. Pyruvate + 2-Oxobutanoate <=> (S)-2-Aceto-2-hydroxybutanoate + CO2 (R08648, EC 2.2.1.6). Catalysed by acetolactate synthase I/II/III large subunit: AYJ58_14170; acetolactate synthase I/III small subunit: ilvH.
- (R)-2,3-Dihydroxy-3-methylpentanoate => (S)-3-Methyl-2-oxopentanoic acid. (R)-2,3-Dihydroxy-3-methylpentanoate <=> (S)-3-Methyl-2-oxopentanoic acid + H2O (R05070, EC 4.2.1.9). Catalysed by dihydroxy-acid dehydratase: AYJ58_04465.
- (R)-2-Methylmalate => 2-Methylmaleate. (R)-2-Methylmalate <=> 2-Methylmaleate + H2O (R03896, EC 4.2.1.35). Catalysed by 3-isopropylmalate/(R)-2-methylmalate dehydratase small subunit: leuD.
- 2-Methylmaleate => D-erythro-3-Methylmalate. 2-Methylmaleate + H2O <=> D-erythro-3-Methylmalate (R03898, EC 4.2.1.35). Catalysed by 3-isopropylmalate/(R)-2-methylmalate dehydratase small subunit: leuD.

## Modules complete in this genome
- Valine/isoleucine biosynthesis, pyruvate => valine / 2-oxobutanoate => isoleucine (M00019)
- Isoleucine biosynthesis, threonine => 2-oxobutanoate => isoleucine (M00570)
- Leucine biosynthesis, 2-oxoisovalerate => 2-oxoisocaproate (M00432)
